Nucleotide interconversion in Intestinibacter nov ERR2221096
Subsystem of AGORA2 Intestinibacter nov ERR2221096, a genome-scale metabolic model of Intestinibacter nov ERR2221096, version 2.01. It holds 47 reactions and 34 genes.
Reactions are grouped by the subsystem they have in other AGORA2 strains.

reaction | equation | compartment | EC | gene rule | PMID
2,3-Cyclic UMP 3-nucleotidohydrolase | 2,3-cyclic UMP(1-) + H2O -> 3-UMP(2-) + H+ | cytoplasm | 3.1.4.16 | ERR2221096.contigs.RAST.CDS.1687 or ERR2221096.contigs.RAST.CDS.778 | -
2,3-Cyclic CMP 3-nucleotidohydrolase | 2,3-Cyclic CMP + H2O -> 3-cmp + H+ | cytoplasm | 3.1.4.16 | ERR2221096.contigs.RAST.CDS.1687 or ERR2221096.contigs.RAST.CDS.778 | -
2,3-Cyclic AMP 3-nucleotidohydrolase | 2,3-Cyclic AMP + H2O -> 3-AMP(2-) + H+ | cytoplasm | 3.1.4.16 | ERR2221096.contigs.RAST.CDS.1687 or ERR2221096.contigs.RAST.CDS.778 | -
2,3-Cyclic GMP 3-nucleotidohydrolase | 2,3-Cyclic GMP + H2O -> 3-GMP + H+ | cytoplasm | 3.1.4.16 | ERR2221096.contigs.RAST.CDS.1687 or ERR2221096.contigs.RAST.CDS.778 | -
Adenylate Kinase | AMP + ATP <-> 2 ADP | cytoplasm | 2.7.4.3 | ERR2221096.contigs.RAST.CDS.2232 | -
Adenylate Cyclase | ATP -> 3,5-cyclic AMP(1-) + Diphosphate | cytoplasm | 4.6.1.1 | ERR2221096.contigs.RAST.CDS.1990 or ERR2221096.contigs.RAST.CDS.1990 | -
ADPribose Diphosphatase | ADPribose + H2O -> AMP + 2 H+ + alpha-D-Ribose 5-phosphate | cytoplasm | 3.6.1.13 | ERR2221096.contigs.RAST.CDS.2897 or ERR2221096.contigs.RAST.CDS.2133 | -
Adenylosuccinate Synthase | L-aspartate + GTP + IMP -> N6-(1,2-Dicarboxyethyl)-AMP + GDP + 2 H+ + phosphate | cytoplasm | 6.3.4.4 | ERR2221096.contigs.RAST.CDS.1547 | -
3, 5-Bisphosphate Nucleotidase | H2O + adenosine 3,5-bismonophosphate(4-) -> AMP + phosphate | cytoplasm | 3.1.3.7, 3.1.3.97 | - | -
ATPcytidine 5-Phosphotransferase | ATP + Cytidine -> ADP + CMP + H+ | cytoplasm | 2.7.1.213, 2.7.1.48 | ERR2221096.contigs.RAST.CDS.2124 or ERR2221096.contigs.RAST.CDS.2162 | -
cytidine kinase (GTP) | Cytidine + GTP -> CMP + GDP + H+ | cytoplasm | 2.7.1.213, 2.7.1.48 | ERR2221096.contigs.RAST.CDS.2124 or ERR2221096.contigs.RAST.CDS.2162 | -
ITPcytidine 5-phosphotransferase | Cytidine + ITP(3-) -> CMP + H+ + IDP(3-) | cytoplasm | 2.7.4.14 | ERR2221096.contigs.RAST.CDS.1068 | -
Cytidylate Kinase (CMP) | ATP + CMP <-> ADP + CDP | cytoplasm | 2.7.4.14, 2.7.4.25 | ERR2221096.contigs.RAST.CDS.1068 | -
Nucleoside-Diphosphate Kinase (ATP:CDP) | ATP + CDP <-> ADP + CTP | cytoplasm | 2.7.4.6 | - | -
ribonucleoside-triphosphate reductase (CTP) | CTP + Reduced thioredoxin -> dCTP + H2O + Oxidized thioredoxin | cytoplasm | 1.17.4.2 | ERR2221096.contigs.RAST.CDS.38 or ERR2221096.contigs.RAST.CDS.2271 | -
Ribonucleoside-Diphosphate Reductase (CDP) | CDP + Reduced thioredoxin -> dCDP + H2O + Oxidized thioredoxin | cytoplasm | 1.17.4.1 | ERR2221096.contigs.RAST.CDS.3244 and unknown gene and ERR2221096.contigs.RAST.CDS.3243 | -
Cytidylate Kinase (dCMP) | ATP + dCMP <-> ADP + dCDP | cytoplasm | 2.7.4.13, 2.7.4.14, 2.7.4.25 | ERR2221096.contigs.RAST.CDS.1068 | -
Deoxyadenosine Deaminase | 2-deoxyadenosine + H2O + H+ -> Deoxyinosine + Ammonium | cytoplasm | 3.5.4.4 | ERR2221096.contigs.RAST.CDS.2974 | -
Deoxyadenosine Kinase | ATP + 2-deoxyadenosine -> ADP + dAMP(2-) + H+ | cytoplasm | 2.7.1.145, 2.7.1.74, 2.7.1.76 | (ERR2221096.contigs.RAST.CDS.1340 or ERR2221096.contigs.RAST.CDS.1341) and (ERR2221096.contigs.RAST.CDS.1341 or ERR2221096.contigs.RAST.CDS.1340) | -
ATP:AMP Phosphotransferase Ec:2.7.4.11 | ATP + dAMP(2-) <-> ADP + dADP | cytoplasm | 2.7.4.11 | ERR2221096.contigs.RAST.CDS.2232 | -
guanylate kinase (GMPdATP) | dATP + GMP <-> dADP + GDP | cytoplasm | 2.7.4.8 | ERR2221096.contigs.RAST.CDS.1725 | -
Deoxyuridine Kinase (ATP:Deoxyuridine) | ATP + Deoxyuridine -> ADP + dUMP + H+ | cytoplasm | 2.7.1.145, 2.7.1.21 | ERR2221096.contigs.RAST.CDS.2056 | -
Thymidylate Synthase | dUMP + 5,10-Methylenetetrahydrofolate -> 7,8-Dihydrofolate + dTMP | cytoplasm | 2.1.1.45 | ERR2221096.contigs.RAST.CDS.602 | -
DTMP Kinase | ATP + dTMP -> ADP + dTDP | cytoplasm | 2.7.4.12, 2.7.4.13, 2.7.4.9 | ERR2221096.contigs.RAST.CDS.2003 | -
Nucleoside-Diphosphate Kinase (ATP:dTDP) | ATP + dTDP <-> ADP + dTTP | cytoplasm | 2.7.4.6 | - | -
Deoxyuridine Phosphorylase | Deoxyuridine + phosphate <-> 2-Deoxy-D-ribose 1-phosphate + uracil | cytoplasm | 2.4.2.1, 2.4.2.2, 2.4.2.3, 2.4.2.4 | ERR2221096.contigs.RAST.CDS.2612 or ERR2221096.contigs.RAST.CDS.2129 or ERR2221096.contigs.RAST.CDS.2257 or ERR2221096.contigs.RAST.CDS.1053 or ERR2221096.contigs.RAST.CDS.2128 | -
hypoxanthine dehydrogenase | H2O + Hypoxanthine + NAD+ -> H+ + NADH + Xanthine | cytoplasm | 1.17.1.4 | ERR2221096.contigs.RAST.CDS.2750 or ERR2221096.contigs.RAST.CDS.2750 | -
Purine-Nucleoside Phosphorylase (Xanthosine) | phosphate + xanthosine <-> alpha-D-Ribose 1-phosphate + Xanthine | cytoplasm | 2.4.2.-, 2.4.2.1 | ERR2221096.contigs.RAST.CDS.2257 or ERR2221096.contigs.RAST.CDS.1053 or ERR2221096.contigs.RAST.CDS.2129 or ERR2221096.contigs.RAST.CDS.2612 | -
Purine-Nucleoside Phosphorylase (Adenosine) | Adenosine + phosphate <-> Adenine + alpha-D-Ribose 1-phosphate | cytoplasm | 2.4.2.1 | ERR2221096.contigs.RAST.CDS.2257 or ERR2221096.contigs.RAST.CDS.1053 or ERR2221096.contigs.RAST.CDS.2129 or ERR2221096.contigs.RAST.CDS.2612 | -
IMP Dehydrogenase | H2O + IMP + NAD+ -> H+ + NADH + Xanthosine 5-phosphate | cytoplasm | 1.1.1.205 | ERR2221096.contigs.RAST.CDS.2075 or ERR2221096.contigs.RAST.CDS.1245 or ERR2221096.contigs.RAST.CDS.1952 | -
GMP Synthase | ATP + L-glutamine + H2O + Xanthosine 5-phosphate -> AMP + L-glutamate + GMP + 2 H+ + Diphosphate | cytoplasm | 6.3.5.2 | ERR2221096.contigs.RAST.CDS.1246 | -
Guanylate Kinase (GMP:ATP) | ATP + GMP <-> ADP + GDP | cytoplasm | 2.7.4.8 | ERR2221096.contigs.RAST.CDS.1725 | -
Nucleoside-Diphosphate Kinase (ATP:GDP) | ATP + GDP <-> ADP + GTP | cytoplasm | 2.7.4.6 | - | -
Nucleoside-Diphosphate Kinase (ATP:UDP) | ATP + UDP <-> ADP + UTP | cytoplasm | 2.7.4.6 | - | -
UTPcytidine 5-phosphotransferase | Cytidine + UTP -> CMP + H+ + UDP | cytoplasm | 2.7.1.48 | ERR2221096.contigs.RAST.CDS.2124 or ERR2221096.contigs.RAST.CDS.2162 | -
ribonucleoside-triphosphate reductase (UTP) | Reduced thioredoxin + UTP -> dUTP + H2O + Oxidized thioredoxin | cytoplasm | 1.17.4.2 | ERR2221096.contigs.RAST.CDS.38 or ERR2221096.contigs.RAST.CDS.2271 | -
Ribonucleoside-Diphosphate Reductase (ADP) | ADP + Reduced thioredoxin -> dADP + H2O + Oxidized thioredoxin | cytoplasm | 1.17.4.1 | unknown gene and ERR2221096.contigs.RAST.CDS.3244 and ERR2221096.contigs.RAST.CDS.3243 | -
Ribonucleoside-Diphosphate Reductase (GDP) | GDP + Reduced thioredoxin -> dGDP + H2O + Oxidized thioredoxin | cytoplasm | 1.17.4.1 | ERR2221096.contigs.RAST.CDS.3244 and unknown gene and ERR2221096.contigs.RAST.CDS.3243 | -
Deoxyguanylate Kinase (dGMP:ATP) | ATP + dGMP <-> ADP + dGDP | cytoplasm | 2.7.4.12, 2.7.4.13, 2.7.4.8 | ERR2221096.contigs.RAST.CDS.1725 | -
Ribonucleoside-Diphosphate Reductase (UDP) | Reduced thioredoxin + UDP -> dUDP + H2O + Oxidized thioredoxin | cytoplasm | 1.17.4.1 | ERR2221096.contigs.RAST.CDS.3243 and ERR2221096.contigs.RAST.CDS.3244 and unknown gene | -
ribonucleoside-triphosphate reductase (ATP) | ATP + Reduced thioredoxin -> dATP + H2O + Oxidized thioredoxin | cytoplasm | 1.17.4.2 | ERR2221096.contigs.RAST.CDS.38 or ERR2221096.contigs.RAST.CDS.2271 | -
ribonucleoside-triphosphate reductase (GTP) | GTP + Reduced thioredoxin -> dGTP + H2O + Oxidized thioredoxin | cytoplasm | 1.17.4.2 | ERR2221096.contigs.RAST.CDS.2271 or ERR2221096.contigs.RAST.CDS.38 | -
Nucleoside triphosphate tripolyhydrolase | dGTP + H2O -> Deoxyguanosine + triphosphate(5-) | cytoplasm | 3.1.5.1 | ERR2221096.contigs.RAST.CDS.2382 or ERR2221096.contigs.RAST.CDS.389 or ERR2221096.contigs.RAST.CDS.2954 | -
ATP:Deoxyguanosine 5-Phosphotransferase | ATP + Deoxyguanosine -> ADP + dGMP + H+ | cytoplasm | 2.7.1.113 | (ERR2221096.contigs.RAST.CDS.1341 or ERR2221096.contigs.RAST.CDS.1340) and (ERR2221096.contigs.RAST.CDS.1340 or ERR2221096.contigs.RAST.CDS.1341) | -
adenylate kinase (Inorganic triphosphate) | AMP + triphosphate(5-) <-> ADP + Diphosphate | cytoplasm | 2.7.4.3 | ERR2221096.contigs.RAST.CDS.2232 | -
Thymidine Kinase (ATP:Thymidine) | ATP + Thymidine -> ADP + dTMP + H+ | cytoplasm | 2.7.1.145, 2.7.1.21 | ERR2221096.contigs.RAST.CDS.2056 | -
UMP Kinase | ATP + UMP <-> ADP + UDP | cytoplasm | 2.7.4.14, 2.7.4.22, 2.7.4.4 | - | -

Genes: ERR2221096.contigs.RAST.CDS.1687, ERR2221096.contigs.RAST.CDS.778, ERR2221096.contigs.RAST.CDS.2232, ERR2221096.contigs.RAST.CDS.1990, ERR2221096.contigs.RAST.CDS.2897, ERR2221096.contigs.RAST.CDS.2133, ERR2221096.contigs.RAST.CDS.1547, ERR2221096.contigs.RAST.CDS.2124, ERR2221096.contigs.RAST.CDS.2162, ERR2221096.contigs.RAST.CDS.1068, ERR2221096.contigs.RAST.CDS.2974, ERR2221096.contigs.RAST.CDS.1340, ERR2221096.contigs.RAST.CDS.1341, ERR2221096.contigs.RAST.CDS.1725, ERR2221096.contigs.RAST.CDS.2003, ERR2221096.contigs.RAST.CDS.2056, ERR2221096.contigs.RAST.CDS.2612, ERR2221096.contigs.RAST.CDS.2129, ERR2221096.contigs.RAST.CDS.2257, ERR2221096.contigs.RAST.CDS.1053, ERR2221096.contigs.RAST.CDS.2128, ERR2221096.contigs.RAST.CDS.1246, ERR2221096.contigs.RAST.CDS.2750, ERR2221096.contigs.RAST.CDS.2075, ERR2221096.contigs.RAST.CDS.1245, ERR2221096.contigs.RAST.CDS.1952, ERR2221096.contigs.RAST.CDS.2382, ERR2221096.contigs.RAST.CDS.389, ERR2221096.contigs.RAST.CDS.2954, ERR2221096.contigs.RAST.CDS.3244, ERR2221096.contigs.RAST.CDS.3243, ERR2221096.contigs.RAST.CDS.38, ERR2221096.contigs.RAST.CDS.2271, ERR2221096.contigs.RAST.CDS.602